Pantothenate and CoA biosynthesis - Polaribacter sp. BM10
KEGG pathway pola00770
Organism: Polaribacter sp. BM10 (Prokaryotes > Bacteria > Bacteroidota > Polaribacter)
Projected from a reference pathway through KEGG orthologs, so not all of it need apply to this organism.
Class: Metabolism > Metabolism of cofactors and vitamins

## Coenzyme A biosynthesis, pantothenate => CoA (module M00120, complete in this genome)
Step 1: Pantothenate => D-4'-Phosphopantothenate. ATP + Pantothenate <=> ADP + D-4'-Phosphopantothenate (R03018, EC 2.7.1.33). Catalysed by type III pantothenate kinase: BXQ17_07660.
Step 2: D-4'-Phosphopantothenate => (R)-4'-Phosphopantothenoyl-L-cysteine. CTP + D-4'-Phosphopantothenate + L-Cysteine <=> CMP + Diphosphate + (R)-4'-Phosphopantothenoyl-L-cysteine (R04231, EC 6.3.2.5). Catalysed by phosphopantothenoylcysteine decarboxylase / phosphopantothenate---cysteine ligase: BXQ17_01435.
Step 3: (R)-4'-Phosphopantothenoyl-L-cysteine => Pantetheine 4'-phosphate. (R)-4'-Phosphopantothenoyl-L-cysteine <=> Pantetheine 4'-phosphate + CO2 (R03269, EC 4.1.1.36). Catalysed by phosphopantothenoylcysteine decarboxylase / phosphopantothenate---cysteine ligase: BXQ17_01435.
Step 4: Pantetheine 4'-phosphate <=> Dephospho-CoA. ATP + Pantetheine 4'-phosphate <=> Diphosphate + Dephospho-CoA (R03035, EC 2.7.7.3). Catalysed by pantetheine-phosphate adenylyltransferase: BXQ17_05950.
Step 5: Dephospho-CoA => CoA. ATP + Dephospho-CoA <=> ADP + CoA (R00130, EC 2.7.1.24). Catalysed by dephospho-CoA kinase: BXQ17_01955.

## Pantothenate biosynthesis, valine/L-aspartate => pantothenate (module M00119, partly present)
Step 1: L-Valine <=> 3-Methyl-2-oxobutanoic acid. L-Valine + 2-Oxoglutarate <=> 3-Methyl-2-oxobutanoic acid + L-Glutamate (R01214, EC 2.6.1.42). Catalysed by branched-chain amino acid aminotransferase: BXQ17_05385, BXQ17_07540.
Step 2: 3-Methyl-2-oxobutanoic acid => 2-Dehydropantoate. 5,10-Methylenetetrahydrofolate + 3-Methyl-2-oxobutanoic acid + H2O <=> Tetrahydrofolate + 2-Dehydropantoate (R01226, EC 2.1.2.11). Catalysed by 3-methyl-2-oxobutanoate hydroxymethyltransferase: BXQ17_10730.
Step 3: 2-Dehydropantoate <=> (R)-Pantoate. Reaction R02472. No gene is listed for this step.
Step 4: New starting compound: L-Aspartate => beta-Alanine. L-Aspartate <=> beta-Alanine + CO2 (R00489, EC 4.1.1.11). Catalysed by aspartate 1-decarboxylase: BXQ17_11365.
Step 5: (R)-Pantoate + beta-Alanine => Pantothenate. ATP + (R)-Pantoate + beta-Alanine <=> AMP + Diphosphate + Pantothenate (R02473, EC 6.3.2.1). Catalysed by pantoate--beta-alanine ligase: BXQ17_11370.

## Further reactions
- CoA + Apo-[acyl-carrier protein] => Acyl-carrier protein + Adenosine 3',5'-bisphosphate. CoA + Apo-[acyl-carrier protein] <=> Adenosine 3',5'-bisphosphate + Acyl-carrier protein (R01625, EC 2.7.8.-). Catalysed by 4'-phosphopantetheinyl transferase: BXQ17_08535.
- Acyl-carrier protein => Pantetheine 4'-phosphate + Apo-[acyl-carrier protein]. Acyl-carrier protein + H2O <=> Pantetheine 4'-phosphate + Apo-[acyl-carrier protein] (R01623, EC 3.1.4.14). Catalysed by acyl carrier protein phosphodiesterase: BXQ17_01200.
- Pyruvate => (S)-2-Acetolactate. (S)-2-Acetolactate + CO2 <=> 2 Pyruvate (R00226, EC 2.2.1.6). Catalysed by acetolactate synthase I/II/III large subunit: BXQ17_08685; acetolactate synthase I/III small subunit: BXQ17_08680.
- (S)-2-Acetolactate => (R)-2,3-Dihydroxy-3-methylbutanoate. (R)-2,3-Dihydroxy-3-methylbutanoate + NADP+ <=> (S)-2-Acetolactate + NADPH + H+ (R04439, EC 1.1.1.86). Catalysed by ketol-acid reductoisomerase: BXQ17_08675.
- (R)-2,3-Dihydroxy-3-methylbutanoate => 3-Methyl-2-oxobutanoic acid. (R)-2,3-Dihydroxy-3-methylbutanoate <=> 3-Methyl-2-oxobutanoic acid + H2O (R04441, EC 4.2.1.9). Catalysed by dihydroxy-acid dehydratase: BXQ17_08690.
- Pantetheine => Pantetheine 4'-phosphate. ATP + Pantetheine <=> ADP + Pantetheine 4'-phosphate (R02971, EC 2.7.1.33). Catalysed by type III pantothenate kinase: BXQ17_07660.
- N-((R)-Pantothenoyl)-L-cysteine => (R)-4'-Phosphopantothenoyl-L-cysteine. ATP + N-((R)-Pantothenoyl)-L-cysteine <=> ADP + (R)-4'-Phosphopantothenoyl-L-cysteine (R04391, EC 2.7.1.33). Catalysed by type III pantothenate kinase: BXQ17_07660.

## Modules complete in this genome
- Valine/isoleucine biosynthesis, pyruvate => valine / 2-oxobutanoate => isoleucine (M00019)
- Coenzyme A biosynthesis, pantothenate => CoA (M00120)
